# Fatty acid metabolism - Pectobacterium quasiaquaticum
KEGG pathway pqu01212
Organism: Pectobacterium quasiaquaticum (Prokaryotes > Bacteria > Enterobacteria > Pectobacterium)
Genes are placed on KEGG's reference pathway by orthology. The organism may not use every step.
Class: Pathway map

[Fatty acid biosynthesis, elongation (module M00083, complete in this genome)]
1) Acetyl-[acyl-carrier protein] + Malonyl-[acyl-carrier protein] => Acetoacetyl-[acp]. Acetyl-[acyl-carrier protein] + Malonyl-[acyl-carrier protein] <=> Acetoacetyl-[acp] + CO2 + Acyl-carrier protein (R04355, EC 2.3.1.179, 2.3.1.41). Catalysed by 3-oxoacyl-[acyl-carrier-protein] synthase I: fabB (IG609_006385); 3-oxoacyl-[acyl-carrier-protein] synthase II: fabF (IG609_012195).
2) Acetoacetyl-[acp] => (3R)-3-Hydroxybutanoyl-[acyl-carrier protein]. (3R)-3-Hydroxybutanoyl-[acyl-carrier protein] + NADP+ <=> Acetoacetyl-[acp] + NADPH + H+ (R04533, EC 1.1.1.100). Catalysed by 3-oxoacyl-[acyl-carrier protein] reductase: fabG (IG609_012205).
3) (3R)-3-Hydroxybutanoyl-[acyl-carrier protein] => But-2-enoyl-[acyl-carrier protein]. (3R)-3-Hydroxybutanoyl-[acyl-carrier protein] <=> But-2-enoyl-[acyl-carrier protein] + H2O (R04428, EC 4.2.1.59). Catalysed by 3-hydroxyacyl-[acyl-carrier protein] dehydratase / trans-2-decenoyl-[acyl-carrier protein] isomerase: fabA (IG609_007690); 3-hydroxyacyl-[acyl-carrier-protein] dehydratase: fabZ (IG609_015300).
4) But-2-enoyl-[acyl-carrier protein] => Butyryl-[acp]. Butyryl-[acp] + NAD+ <=> But-2-enoyl-[acyl-carrier protein] + NADH + H+ (R04429, EC 1.3.1.9). Catalysed by enoyl-[acyl-carrier protein] reductase I: fabI (IG609_011070). Alternatively: Butyryl-[acp] + NADP+ <=> But-2-enoyl-[acyl-carrier protein] + NADPH + H+ (R04430, EC 1.3.1.10). Catalysed by enoyl-[acyl-carrier protein] reductase I: fabI.
5) Butyryl-[acp] + Malonyl-[acyl-carrier protein] => 3-Oxohexanoyl-[acp]. Butyryl-[acp] + Malonyl-[acyl-carrier protein] <=> 3-Oxohexanoyl-[acp] + CO2 + Acyl-carrier protein (R04952, EC 2.3.1.179, 2.3.1.41). Catalysed by 3-oxoacyl-[acyl-carrier-protein] synthase I: fabB; 3-oxoacyl-[acyl-carrier-protein] synthase II: fabF.
6) 3-Oxohexanoyl-[acp] => (3R)-3-Hydroxyhexanoyl-[acyl-carrier protein]. (3R)-3-Hydroxyhexanoyl-[acyl-carrier protein] + NADP+ <=> 3-Oxohexanoyl-[acp] + NADPH + H+ (R04953, EC 1.1.1.100). Catalysed by 3-oxoacyl-[acyl-carrier protein] reductase: fabG.
7) (3R)-3-Hydroxyhexanoyl-[acyl-carrier protein] => trans-Hex-2-enoyl-[acp]. (3R)-3-Hydroxyhexanoyl-[acyl-carrier protein] <=> trans-Hex-2-enoyl-[acp] + H2O (R04954, EC 4.2.1.59). Catalysed by 3-hydroxyacyl-[acyl-carrier protein] dehydratase / trans-2-decenoyl-[acyl-carrier protein] isomerase: fabA; 3-hydroxyacyl-[acyl-carrier-protein] dehydratase: fabZ.
8) trans-Hex-2-enoyl-[acp] => Hexanoyl-[acp]. Hexanoyl-[acp] + NAD+ <=> trans-Hex-2-enoyl-[acp] + NADH + H+ (R04955, EC 1.3.1.9). Catalysed by enoyl-[acyl-carrier protein] reductase I: fabI. Alternatively: Hexanoyl-[acp] + NADP+ <=> trans-Hex-2-enoyl-[acp] + NADPH + H+ (R04956, EC 1.3.1.10). Catalysed by enoyl-[acyl-carrier protein] reductase I: fabI.
9) Hexanoyl-[acp] + Malonyl-[acyl-carrier protein] => 3-Oxooctanoyl-[acp]. Hexanoyl-[acp] + Malonyl-[acyl-carrier protein] <=> 3-Oxooctanoyl-[acp] + CO2 + Acyl-carrier protein (R04957, EC 2.3.1.179, 2.3.1.41). Catalysed by 3-oxoacyl-[acyl-carrier-protein] synthase I: fabB; 3-oxoacyl-[acyl-carrier-protein] synthase II: fabF.
10) 3-Oxooctanoyl-[acp] => (3R)-3-Hydroxyoctanoyl-[acyl-carrier protein]. (3R)-3-Hydroxyoctanoyl-[acyl-carrier protein] + NADP+ <=> 3-Oxooctanoyl-[acp] + NADPH + H+ (R04536, EC 1.1.1.100). Catalysed by 3-oxoacyl-[acyl-carrier protein] reductase: fabG.
11) (3R)-3-Hydroxyoctanoyl-[acyl-carrier protein] => trans-Oct-2-enoyl-[acp]. (3R)-3-Hydroxyoctanoyl-[acyl-carrier protein] <=> trans-Oct-2-enoyl-[acp] + H2O (R04537, EC 4.2.1.59). Catalysed by 3-hydroxyacyl-[acyl-carrier protein] dehydratase / trans-2-decenoyl-[acyl-carrier protein] isomerase: fabA; 3-hydroxyacyl-[acyl-carrier-protein] dehydratase: fabZ.
12) trans-Oct-2-enoyl-[acp] => Octanoyl-[acp]. Octanoyl-[acp] + NAD+ <=> trans-Oct-2-enoyl-[acp] + NADH + H+ (R04958, EC 1.3.1.9). Catalysed by enoyl-[acyl-carrier protein] reductase I: fabI. Alternatively: Octanoyl-[acp] + NADP+ <=> trans-Oct-2-enoyl-[acp] + NADPH + H+ (R04959, EC 1.3.1.10). Catalysed by enoyl-[acyl-carrier protein] reductase I: fabI.
13) Octanoyl-[acp] + Malonyl-[acyl-carrier protein] => 3-Oxodecanoyl-[acp]. Octanoyl-[acp] + Malonyl-[acyl-carrier protein] <=> 3-Oxodecanoyl-[acp] + CO2 + Acyl-carrier protein (R04960, EC 2.3.1.179, 2.3.1.41). Catalysed by 3-oxoacyl-[acyl-carrier-protein] synthase I: fabB; 3-oxoacyl-[acyl-carrier-protein] synthase II: fabF.
14) 3-Oxodecanoyl-[acp] => (3R)-3-Hydroxydecanoyl-[acyl-carrier protein]. (3R)-3-Hydroxydecanoyl-[acyl-carrier protein] + NADP+ <=> 3-Oxodecanoyl-[acp] + NADPH (R04534, EC 1.1.1.100). Catalysed by 3-oxoacyl-[acyl-carrier protein] reductase: fabG.
15) (3R)-3-Hydroxydecanoyl-[acyl-carrier protein] => trans-Dec-2-enoyl-[acp]. (3R)-3-Hydroxydecanoyl-[acyl-carrier protein] <=> trans-Dec-2-enoyl-[acp] + H2O (R04535, EC 4.2.1.59). Catalysed by 3-hydroxyacyl-[acyl-carrier protein] dehydratase / trans-2-decenoyl-[acyl-carrier protein] isomerase: fabA; 3-hydroxyacyl-[acyl-carrier-protein] dehydratase: fabZ.
16) trans-Dec-2-enoyl-[acp] => Decanoyl-[acp]. Decanoyl-[acp] + NAD+ <=> trans-Dec-2-enoyl-[acp] + NADH + H+ (R04961, EC 1.3.1.9). Catalysed by enoyl-[acyl-carrier protein] reductase I: fabI. Alternatively: Decanoyl-[acp] + NADP+ <=> trans-Dec-2-enoyl-[acp] + NADPH + H+ (R04962, EC 1.3.1.10). Catalysed by enoyl-[acyl-carrier protein] reductase I: fabI.
17) Decanoyl-[acp] + Malonyl-[acyl-carrier protein] => 3-Oxododecanoyl-[acp]. Decanoyl-[acp] + Malonyl-[acyl-carrier protein] <=> 3-Oxododecanoyl-[acp] + CO2 + Acyl-carrier protein (R04963, EC 2.3.1.179, 2.3.1.41). Catalysed by 3-oxoacyl-[acyl-carrier-protein] synthase I: fabB; 3-oxoacyl-[acyl-carrier-protein] synthase II: fabF.
18) 3-Oxododecanoyl-[acp] => (3R)-3-Hydroxydodecanoyl-[acyl-carrier protein]. (3R)-3-Hydroxydodecanoyl-[acyl-carrier protein] + NADP+ <=> 3-Oxododecanoyl-[acp] + NADPH + H+ (R04964, EC 1.1.1.100). Catalysed by 3-oxoacyl-[acyl-carrier protein] reductase: fabG.
19) (3R)-3-Hydroxydodecanoyl-[acyl-carrier protein] => trans-Dodec-2-enoyl-[acp]. (3R)-3-Hydroxydodecanoyl-[acyl-carrier protein] <=> trans-Dodec-2-enoyl-[acp] + H2O (R04965, EC 4.2.1.59). Catalysed by 3-hydroxyacyl-[acyl-carrier protein] dehydratase / trans-2-decenoyl-[acyl-carrier protein] isomerase: fabA; 3-hydroxyacyl-[acyl-carrier-protein] dehydratase: fabZ.
20) trans-Dodec-2-enoyl-[acp] => Dodecanoyl-[acyl-carrier protein]. Dodecanoyl-[acyl-carrier protein] + NAD+ <=> trans-Dodec-2-enoyl-[acp] + NADH + H+ (R04724, EC 1.3.1.9). Catalysed by enoyl-[acyl-carrier protein] reductase I: fabI. Alternatively: Dodecanoyl-[acyl-carrier protein] + NADP+ <=> trans-Dodec-2-enoyl-[acp] + NADPH + H+ (R04725, EC 1.3.1.10). Catalysed by enoyl-[acyl-carrier protein] reductase I: fabI.
21) Dodecanoyl-[acyl-carrier protein] + Malonyl-[acyl-carrier protein] => 3-Oxotetradecanoyl-[acp]. Dodecanoyl-[acyl-carrier protein] + Malonyl-[acyl-carrier protein] <=> 3-Oxotetradecanoyl-[acp] + CO2 + Acyl-carrier protein (R04726, EC 2.3.1.179, 2.3.1.41). Catalysed by 3-oxoacyl-[acyl-carrier-protein] synthase I: fabB; 3-oxoacyl-[acyl-carrier-protein] synthase II: fabF.
22) 3-Oxotetradecanoyl-[acp] => (3R)-3-Hydroxytetradecanoyl-[acyl-carrier protein]. (3R)-3-Hydroxytetradecanoyl-[acyl-carrier protein] + NADP+ <=> 3-Oxotetradecanoyl-[acp] + NADPH + H+ (R04566, EC 1.1.1.100). Catalysed by 3-oxoacyl-[acyl-carrier protein] reductase: fabG.
23) (3R)-3-Hydroxytetradecanoyl-[acyl-carrier protein] => trans-Tetradec-2-enoyl-[acp]. (3R)-3-Hydroxytetradecanoyl-[acyl-carrier protein] <=> trans-Tetradec-2-enoyl-[acp] + H2O (R04568, EC 4.2.1.59). Catalysed by 3-hydroxyacyl-[acyl-carrier protein] dehydratase / trans-2-decenoyl-[acyl-carrier protein] isomerase: fabA; 3-hydroxyacyl-[acyl-carrier-protein] dehydratase: fabZ.
24) trans-Tetradec-2-enoyl-[acp] => Tetradecanoyl-[acp]. Tetradecanoyl-[acp] + NAD+ <=> trans-Tetradec-2-enoyl-[acp] + NADH + H+ (R04966, EC 1.3.1.9). Catalysed by enoyl-[acyl-carrier protein] reductase I: fabI. Alternatively: Tetradecanoyl-[acp] + NADP+ <=> trans-Tetradec-2-enoyl-[acp] + NADPH + H+ (R04967, EC 1.3.1.10). Catalysed by enoyl-[acyl-carrier protein] reductase I: fabI.
25) Tetradecanoyl-[acp] + Malonyl-[acyl-carrier protein] => 3-Oxohexadecanoyl-[acp]. Tetradecanoyl-[acp] + Malonyl-[acyl-carrier protein] <=> 3-Oxohexadecanoyl-[acp] + CO2 + Acyl-carrier protein (R04968, EC 2.3.1.179, 2.3.1.41). Catalysed by 3-oxoacyl-[acyl-carrier-protein] synthase I: fabB; 3-oxoacyl-[acyl-carrier-protein] synthase II: fabF.
26) 3-Oxohexadecanoyl-[acp] => (3R)-3-Hydroxypalmitoyl-[acyl-carrier protein]. (3R)-3-Hydroxypalmitoyl-[acyl-carrier protein] + NADP+ <=> 3-Oxohexadecanoyl-[acp] + NADPH + H+ (R04543, EC 1.1.1.100). Catalysed by 3-oxoacyl-[acyl-carrier protein] reductase: fabG.
27) (3R)-3-Hydroxypalmitoyl-[acyl-carrier protein] => trans-Hexadec-2-enoyl-[acp]. (3R)-3-Hydroxypalmitoyl-[acyl-carrier protein] <=> trans-Hexadec-2-enoyl-[acp] + H2O (R04544, EC 4.2.1.59). Catalysed by 3-hydroxyacyl-[acyl-carrier protein] dehydratase / trans-2-decenoyl-[acyl-carrier protein] isomerase: fabA; 3-hydroxyacyl-[acyl-carrier-protein] dehydratase: fabZ.
28) trans-Hexadec-2-enoyl-[acp] => Hexadecanoyl-[acp]. Hexadecanoyl-[acp] + NAD+ <=> trans-Hexadec-2-enoyl-[acp] + NADH + H+ (R04969, EC 1.3.1.9). Catalysed by enoyl-[acyl-carrier protein] reductase I: fabI. Alternatively: Hexadecanoyl-[acp] + NADP+ <=> trans-Hexadec-2-enoyl-[acp] + NADPH + H+ (R04970, EC 1.3.1.10). Catalysed by enoyl-[acyl-carrier protein] reductase I: fabI.

[beta-Oxidation (module M00087, complete in this genome)]
1) Palmitoyl-CoA => trans-Hexadec-2-enoyl-CoA. Palmitoyl-CoA + FAD <=> trans-Hexadec-2-enoyl-CoA + FADH2 (R01279, EC 1.3.99.-). Catalysed by acyl-CoA dehydrogenase: fadE (IG609_004330).
2) trans-Hexadec-2-enoyl-CoA <=> (S)-3-Hydroxyhexadecanoyl-CoA. (S)-3-Hydroxyhexadecanoyl-CoA <=> trans-Hexadec-2-enoyl-CoA + H2O (R04738, EC 4.2.1.17). Catalysed by 3-hydroxyacyl-CoA dehydrogenase / enoyl-CoA hydratase / 3-hydroxybutyryl-CoA epimerase: fadJ (IG609_006330); 3-hydroxyacyl-CoA dehydrogenase / enoyl-CoA hydratase / 3-hydroxybutyryl-CoA epimerase / enoyl-CoA isomerase: fadB (IG609_000925).
3) (S)-3-Hydroxyhexadecanoyl-CoA <=> 3-Oxopalmitoyl-CoA. (S)-3-Hydroxyhexadecanoyl-CoA + NAD+ <=> 3-Oxopalmitoyl-CoA + NADH + H+ (R04737, EC 1.1.1.35). Catalysed by 3-hydroxyacyl-CoA dehydrogenase / enoyl-CoA hydratase / 3-hydroxybutyryl-CoA epimerase: fadJ; 3-hydroxyacyl-CoA dehydrogenase / enoyl-CoA hydratase / 3-hydroxybutyryl-CoA epimerase / enoyl-CoA isomerase: fadB.
4) 3-Oxopalmitoyl-CoA <=> Tetradecanoyl-CoA + Acetyl-CoA. Tetradecanoyl-CoA + Acetyl-CoA <=> CoA + 3-Oxopalmitoyl-CoA (R03991, EC 2.3.1.16). Catalysed by acetyl-CoA acyltransferase: fadA (IG609_000920), fadI (IG609_006325).
5) Tetradecanoyl-CoA => trans-Tetradec-2-enoyl-CoA. Tetradecanoyl-CoA + FAD <=> trans-Tetradec-2-enoyl-CoA + FADH2 (R03990, EC 1.3.99.-). Catalysed by acyl-CoA dehydrogenase: fadE.
6) trans-Tetradec-2-enoyl-CoA <=> (S)-3-Hydroxytetradecanoyl-CoA. (S)-3-Hydroxytetradecanoyl-CoA <=> trans-Tetradec-2-enoyl-CoA + H2O (R04740, EC 4.2.1.17). Catalysed by 3-hydroxyacyl-CoA dehydrogenase / enoyl-CoA hydratase / 3-hydroxybutyryl-CoA epimerase: fadJ; 3-hydroxyacyl-CoA dehydrogenase / enoyl-CoA hydratase / 3-hydroxybutyryl-CoA epimerase / enoyl-CoA isomerase: fadB.
7) (S)-3-Hydroxytetradecanoyl-CoA <=> 3-Oxotetradecanoyl-CoA. (S)-3-Hydroxytetradecanoyl-CoA + NAD+ <=> 3-Oxotetradecanoyl-CoA + NADH (R04739, EC 1.1.1.35). Catalysed by 3-hydroxyacyl-CoA dehydrogenase / enoyl-CoA hydratase / 3-hydroxybutyryl-CoA epimerase: fadJ; 3-hydroxyacyl-CoA dehydrogenase / enoyl-CoA hydratase / 3-hydroxybutyryl-CoA epimerase / enoyl-CoA isomerase: fadB.
8) 3-Oxotetradecanoyl-CoA <=> Lauroyl-CoA + Acetyl-CoA. Lauroyl-CoA + Acetyl-CoA <=> CoA + 3-Oxotetradecanoyl-CoA (R03858, EC 2.3.1.16). Catalysed by acetyl-CoA acyltransferase: fadA, fadI.
9) Lauroyl-CoA => 2-trans-Dodecenoyl-CoA. Lauroyl-CoA + FAD <=> 2-trans-Dodecenoyl-CoA + FADH2 (R03857, EC 1.3.99.-). Catalysed by acyl-CoA dehydrogenase: fadE.
10) 2-trans-Dodecenoyl-CoA <=> (S)-3-Hydroxydodecanoyl-CoA. (S)-3-Hydroxydodecanoyl-CoA <=> 2-trans-Dodecenoyl-CoA + H2O (R04170, EC 4.2.1.17). Catalysed by 3-hydroxyacyl-CoA dehydrogenase / enoyl-CoA hydratase / 3-hydroxybutyryl-CoA epimerase: fadJ; 3-hydroxyacyl-CoA dehydrogenase / enoyl-CoA hydratase / 3-hydroxybutyryl-CoA epimerase / enoyl-CoA isomerase: fadB.
11) (S)-3-Hydroxydodecanoyl-CoA <=> 3-Oxododecanoyl-CoA. (S)-3-Hydroxydodecanoyl-CoA + NAD+ <=> 3-Oxododecanoyl-CoA + NADH + H+ (R04741, EC 1.1.1.35). Catalysed by 3-hydroxyacyl-CoA dehydrogenase / enoyl-CoA hydratase / 3-hydroxybutyryl-CoA epimerase: fadJ; 3-hydroxyacyl-CoA dehydrogenase / enoyl-CoA hydratase / 3-hydroxybutyryl-CoA epimerase / enoyl-CoA isomerase: fadB.
12) 3-Oxododecanoyl-CoA <=> Decanoyl-CoA + Acetyl-CoA. Decanoyl-CoA + Acetyl-CoA <=> CoA + 3-Oxododecanoyl-CoA (R04742, EC 2.3.1.16). Catalysed by acetyl-CoA acyltransferase: fadA, fadI.
13) Decanoyl-CoA => trans-Dec-2-enoyl-CoA. Decanoyl-CoA + FAD <=> trans-Dec-2-enoyl-CoA + FADH2 (R04754, EC 1.3.99.-). Catalysed by acyl-CoA dehydrogenase: fadE.
14) trans-Dec-2-enoyl-CoA <=> (S)-Hydroxydecanoyl-CoA. (S)-Hydroxydecanoyl-CoA <=> trans-Dec-2-enoyl-CoA + H2O (R04744, EC 4.2.1.17). Catalysed by 3-hydroxyacyl-CoA dehydrogenase / enoyl-CoA hydratase / 3-hydroxybutyryl-CoA epimerase: fadJ; 3-hydroxyacyl-CoA dehydrogenase / enoyl-CoA hydratase / 3-hydroxybutyryl-CoA epimerase / enoyl-CoA isomerase: fadB.
15) (S)-Hydroxydecanoyl-CoA <=> 3-Oxodecanoyl-CoA. Reaction R04743. No gene is listed for this step.
16) 3-Oxodecanoyl-CoA <=> Octanoyl-CoA + Acetyl-CoA. Octanoyl-CoA + Acetyl-CoA <=> CoA + 3-Oxodecanoyl-CoA (R03778, EC 2.3.1.16). Catalysed by acetyl-CoA acyltransferase: fadA, fadI.
17) Octanoyl-CoA => trans-Oct-2-enoyl-CoA. Octanoyl-CoA + FAD <=> trans-Oct-2-enoyl-CoA + FADH2 (R03777, EC 1.3.99.-). Catalysed by acyl-CoA dehydrogenase: fadE.
18) trans-Oct-2-enoyl-CoA <=> (S)-3-Hydroxyoctanoyl-CoA. (S)-3-Hydroxyoctanoyl-CoA <=> trans-Oct-2-enoyl-CoA + H2O (R04746, EC 4.2.1.17). Catalysed by 3-hydroxyacyl-CoA dehydrogenase / enoyl-CoA hydratase / 3-hydroxybutyryl-CoA epimerase: fadJ; 3-hydroxyacyl-CoA dehydrogenase / enoyl-CoA hydratase / 3-hydroxybutyryl-CoA epimerase / enoyl-CoA isomerase: fadB.
19) (S)-3-Hydroxyoctanoyl-CoA <=> 3-Oxooctanoyl-CoA. (S)-3-Hydroxyoctanoyl-CoA + NAD+ <=> 3-Oxooctanoyl-CoA + NADH + H+ (R04745, EC 1.1.1.35). Catalysed by 3-hydroxyacyl-CoA dehydrogenase / enoyl-CoA hydratase / 3-hydroxybutyryl-CoA epimerase: fadJ; 3-hydroxyacyl-CoA dehydrogenase / enoyl-CoA hydratase / 3-hydroxybutyryl-CoA epimerase / enoyl-CoA isomerase: fadB.
20) 3-Oxooctanoyl-CoA <=> Hexanoyl-CoA + Acetyl-CoA. Hexanoyl-CoA + Acetyl-CoA <=> CoA + 3-Oxooctanoyl-CoA (R04747, EC 2.3.1.16). Catalysed by acetyl-CoA acyltransferase: fadA, fadI.
21) Hexanoyl-CoA => trans-Hex-2-enoyl-CoA. Hexanoyl-CoA + FAD <=> trans-Hex-2-enoyl-CoA + FADH2 (R04751, EC 1.3.99.-). Catalysed by acyl-CoA dehydrogenase: fadE.
22) trans-Hex-2-enoyl-CoA <=> (S)-Hydroxyhexanoyl-CoA. (S)-Hydroxyhexanoyl-CoA <=> trans-Hex-2-enoyl-CoA + H2O (R04749, EC 4.2.1.17). Catalysed by 3-hydroxyacyl-CoA dehydrogenase / enoyl-CoA hydratase / 3-hydroxybutyryl-CoA epimerase: fadJ; 3-hydroxyacyl-CoA dehydrogenase / enoyl-CoA hydratase / 3-hydroxybutyryl-CoA epimerase / enoyl-CoA isomerase: fadB.
23) (S)-Hydroxyhexanoyl-CoA <=> 3-Oxohexanoyl-CoA. (S)-Hydroxyhexanoyl-CoA + NAD+ <=> 3-Oxohexanoyl-CoA + NADH + H+ (R04748, EC 1.1.1.35). Catalysed by 3-hydroxyacyl-CoA dehydrogenase / enoyl-CoA hydratase / 3-hydroxybutyryl-CoA epimerase: fadJ; 3-hydroxyacyl-CoA dehydrogenase / enoyl-CoA hydratase / 3-hydroxybutyryl-CoA epimerase / enoyl-CoA isomerase: fadB.
24) 3-Oxohexanoyl-CoA <=> Butanoyl-CoA + Acetyl-CoA. Acetyl-CoA + Butanoyl-CoA <=> CoA + 3-Oxohexanoyl-CoA (R01177, EC 2.3.1.16). Catalysed by acetyl-CoA acyltransferase: fadA, fadI.
25) Butanoyl-CoA <=> Crotonoyl-CoA. Butanoyl-CoA + FAD <=> FADH2 + Crotonoyl-CoA (R01175, EC 1.3.99.-). Catalysed by acyl-CoA dehydrogenase: fadE.
26) Crotonoyl-CoA <=> (S)-3-Hydroxybutanoyl-CoA. (S)-3-Hydroxybutanoyl-CoA <=> Crotonoyl-CoA + H2O (R03026, EC 4.2.1.17). Catalysed by 3-hydroxyacyl-CoA dehydrogenase / enoyl-CoA hydratase / 3-hydroxybutyryl-CoA epimerase: fadJ; 3-hydroxyacyl-CoA dehydrogenase / enoyl-CoA hydratase / 3-hydroxybutyryl-CoA epimerase / enoyl-CoA isomerase: fadB.
27) (S)-3-Hydroxybutanoyl-CoA <=> Acetoacetyl-CoA. (S)-3-Hydroxybutanoyl-CoA + NAD+ <=> Acetoacetyl-CoA + NADH + H+ (R01975, EC 1.1.1.35). Catalysed by 3-hydroxyacyl-CoA dehydrogenase / enoyl-CoA hydratase / 3-hydroxybutyryl-CoA epimerase: fadJ; 3-hydroxyacyl-CoA dehydrogenase / enoyl-CoA hydratase / 3-hydroxybutyryl-CoA epimerase / enoyl-CoA isomerase: fadB.
28) Acetoacetyl-CoA <=> Acetyl-CoA. 2 Acetyl-CoA <=> CoA + Acetoacetyl-CoA (R00238, EC 2.3.1.16). Catalysed by acetyl-CoA acyltransferase: fadA, fadI.

[Fatty acid biosynthesis, initiation (module M00082, complete in this genome)]
1) Acetyl-CoA => Malonyl-CoA. ATP + Acetyl-CoA + HCO3- <=> ADP + Orthophosphate + Malonyl-CoA (R00742, EC 6.4.1.2). Catalysed by acetyl-CoA carboxylase, biotin carboxylase subunit: accC (IG609_001275); acetyl-CoA carboxylase carboxyl transferase subunit alpha: accA (IG609_015275); acetyl-CoA carboxylase carboxyl transferase subunit beta: accD (IG609_006415); acetyl-CoA carboxylase biotin carboxyl carrier protein: accB (IG609_001280).
2) Malonyl-CoA => Malonyl-[acyl-carrier protein]. Malonyl-CoA + Acyl-carrier protein <=> CoA + Malonyl-[acyl-carrier protein] (R01626, EC 2.3.1.39). Catalysed by [acyl-carrier-protein] S-malonyltransferase: fabD (IG609_012210).
3) From the substrate of step 1: Acetyl-CoA => Acetyl-[acyl-carrier protein]. Reaction R01624. No gene is listed for this step.
4) Acetyl-[acyl-carrier protein] + Malonyl-[acyl-carrier protein] => Acetoacetyl-[acp]. Reaction R04355 (fabB, fabF), as in step 1 of module M00083.
  Alternative to steps 3-4: Acetyl-CoA + Malonyl-[acyl-carrier protein] => Acetoacetyl-[acp]. Acetyl-CoA + Malonyl-[acyl-carrier protein] <=> Acetoacetyl-[acp] + CoA + CO2 (R10707, EC 2.3.1.180). Catalysed by 3-oxoacyl-[acyl-carrier-protein] synthase III: IG609_012215, IG609_019645.

[Further reactions]
  Hexadecanoic acid => Palmitoyl-CoA. ATP + Hexadecanoic acid + CoA <=> AMP + Palmitoyl-CoA + Diphosphate (R01280, EC 6.2.1.3). Catalysed by long-chain-fatty-acid---CoA ligase: fadD (IG609_009575), IG609_017015.
  Hexadecanoyl-[acp] => 3-Oxostearoyl-[acp]. Hexadecanoyl-[acp] + Malonyl-[acyl-carrier protein] <=> 3-Oxostearoyl-[acp] + Acyl-carrier protein + CO2 (R07762, EC 2.3.1.179, 2.3.1.41). Catalysed by 3-oxoacyl-[acyl-carrier-protein] synthase I: fabB; 3-oxoacyl-[acyl-carrier-protein] synthase II: fabF.
  3-Oxostearoyl-[acp] => (3R)-3-Hydroxyoctadecanoyl-[acyl-carrier protein]. 3-Oxostearoyl-[acp] + NADPH + H+ <=> (3R)-3-Hydroxyoctadecanoyl-[acyl-carrier protein] + NADP+ (R07763, EC 1.1.1.100). Catalysed by 3-oxoacyl-[acyl-carrier protein] reductase: fabG.
  (3R)-3-Hydroxyoctadecanoyl-[acyl-carrier protein] => (2E)-Octadecenoyl-[acp]. (3R)-3-Hydroxyoctadecanoyl-[acyl-carrier protein] <=> (2E)-Octadecenoyl-[acp] + H2O (R07764, EC 2.3.1.-, 4.2.1.-). Catalysed by 3-hydroxyacyl-[acyl-carrier-protein] dehydratase: fabZ.
  (2E)-Octadecenoyl-[acp] => Octadecanoyl-[acyl-carrier protein]. (2E)-Octadecenoyl-[acp] + NADH + H+ <=> Octadecanoyl-[acyl-carrier protein] + NAD+ (R07765, EC 1.3.1.9). Catalysed by enoyl-[acyl-carrier protein] reductase I: fabI.

[Modules complete in this genome]
  beta-Oxidation, acyl-CoA synthesis (M00086)
  Fatty acid biosynthesis, initiation (M00082)
  Fatty acid biosynthesis, elongation (M00083)
  beta-Oxidation (M00087)
